Xenobiotic tolerance in an organism or community that the file does not name
Subsystem of SRR9275515.asm1 (Gibbons-Lab/2021_microbiome_course_data), a genome-scale metabolic model of an organism or community that the file does not name. It holds 10 reactions and 1 gene.
The model file names no subsystems; reactions are grouped by the subsystem or pathway that their identifiers have in BiGG, VMH, KEGG or MetaCyc, so a group may be only a fragment of its pathway.

1. TNT nitroreductase 4 Hydroxylamino 2 6 dinitrotoluene
   H+ + 2 NADPH + 2 4 6 Trinitrotoluene -> 4 Hydroxylamino 2 6 dinitrotoluene + H2O + 2 NADP+  (cytosol)
   Genes: k141_32_46

2. 2 4 6 dinitrotoluene meisenheimer dihydrideTNT derived hydroxylamines condensation
   4 Hydroxylamino 2 6 dinitrotoluene + 2 4 6 trinitrotoluene Meisenheimer dihydride complex -> N N bis 3 5 dinitrotolyl amine + H2O + Nitrite  (cytosol)
   Genes: none (spontaneous)

3. N N bis 3 5 dinitrotolyl  amine extrusion pump
   N N bis 3 5 dinitrotolyl amine [cytosol] + H+ [periplasm] -> N N bis 3 5 dinitrotolyl amine [extracellular space] + H+ [cytosol]

4. TNT nitroreductase 4 Hydroxylamino 2 6 dinitrotoluene
   H+ + 2 NADH + 2 4 6 Trinitrotoluene -> 4 Hydroxylamino 2 6 dinitrotoluene + H2O + 2 NAD+  (cytosol)
   Genes: k141_32_46

5. TNT nitroreductase 2 Hydroxylamino 4 6 dinitrotoluene
   H+ + 2 NADPH + 2 4 6 Trinitrotoluene -> 2 Hydroxylamino 4 6 dinitrotoluene + H2O + 2 NADP+  (cytosol)
   Genes: k141_32_46

6. 2 4 6 dinitrotoluene meisenheimer dihydrideTNT derived hydroxylamines condensation
   2 Hydroxylamino 4 6 dinitrotoluene + 2 4 6 trinitrotoluene Meisenheimer dihydride complex -> N 2 methyl 3 5 dinitrophenyl 4 methyl 3 5 dinitroaniline + H2O + Nitrite  (cytosol)
   Genes: none (spontaneous)

7. N  2 methyl 3 5 dinitrophenyl  4 methyl 3 5 dinitroaniline extrusion pump
   N 2 methyl 3 5 dinitrophenyl 4 methyl 3 5 dinitroaniline [cytosol] + H+ [periplasm] -> N 2 methyl 3 5 dinitrophenyl 4 methyl 3 5 dinitroaniline [extracellular space] + H+ [cytosol]

8. TNT nitroreductase 2 Hydroxylamino 4 6 dinitrotoluene
   H+ + 2 NADH + 2 4 6 Trinitrotoluene -> 2 Hydroxylamino 4 6 dinitrotoluene + H2O + 2 NAD+  (cytosol)
   Genes: k141_32_46

9. TNT nitroreductase Meisenheimer monohydride complex forming
   H+ + NADPH + 2 2 4 6 Trinitrotoluene -> NADP+ + 2 2 4 6 Trinitrotoluene Meisenheimer monohydride complex  (cytosol)
   Genes: k141_32_46

10. TNT nitroreductase Meisenheimer dihydride complex forming
   H+ + NADPH + 2 2 4 6 Trinitrotoluene Meisenheimer monohydride complex -> NADP+ + 2 2 4 6 trinitrotoluene Meisenheimer dihydride complex  (cytosol)
   Genes: k141_32_46